A KEGG organism pathway
Organism: Bacillus cereus AH820 (Prokaryotes > Bacteria > Bacilli > Bacillus)
The steps and any description are KEGG's general ones. This genome's genes are matched to them by orthology.

Reaction sequence 1:
1. L-Serine => O-Acetyl-L-serine. L-Serine + Acetyl-CoA <=> O-Acetyl-L-serine + CoA (R00586, EC 2.3.1.30). Catalysed by serine O-acetyltransferase: cysE (BCAH820_0099).
2. O-Acetyl-L-serine + Hydrogen sulfide => L-Cysteine. O-Acetyl-L-serine + Hydrogen sulfide <=> L-Cysteine + Acetate (R00897, EC 2.5.1.47). Catalysed by cysteine synthase: cysK1 (BCAH820_0076), cysK2 (BCAH820_1875).

Reaction sequence 2:
1. Sulfate <=> Adenylyl sulfate. ATP + Sulfate <=> Diphosphate + Adenylyl sulfate (R00529, EC 2.7.7.4). Catalysed by sulfate adenylyltransferase: sat (BCAH820_1513).
2. Adenylyl sulfate => 3'-Phosphoadenylyl sulfate. ATP + Adenylyl sulfate <=> ADP + 3'-Phosphoadenylyl sulfate (R00509, EC 2.7.1.25). Catalysed by adenylylsulfate kinase: cysC (BCAH820_1514).
3. 3'-Phosphoadenylyl sulfate => Sulfite. Thioredoxin + 3'-Phosphoadenylyl sulfate <=> Thioredoxin disulfide + Sulfite + Adenosine 3',5'-bisphosphate (R02021, EC 1.8.4.8). Catalysed by phosphoadenosine phosphosulfate reductase: cysH (BCAH820_1512).
4. Sulfite <=> Hydrogen sulfide. Hydrogen sulfide + 3 NADP+ + 3 H2O <=> Sulfite + 3 NADPH + 3 H+ (R00858, EC 1.8.1.2). Catalysed by sulfite reductase (NADPH) flavoprotein alpha-component: BCAH820_4875.

Further reactions:
  3'-Phosphoadenylyl sulfate => Adenylyl sulfate. 3'-Phosphoadenylyl sulfate + H2O <=> Adenylyl sulfate + Orthophosphate (R00508, EC 3.1.3.7). Catalysed by bifunctional oligoribonuclease and PAP phosphatase NrnA: BCAH820_4722.
  O-Succinyl-L-homoserine + Hydrogen sulfide => Succinate + L-Homocysteine. O-Succinyl-L-homoserine + Hydrogen sulfide <=> L-Homocysteine + Succinate (R01288, EC 2.5.1.48). Catalysed by cystathionine gamma-synthase: metI (BCAH820_4276).
  L-Homocysteine => Hydrogen sulfide. L-Homocysteine + H2O <=> Hydrogen sulfide + Ammonia + 2-Oxobutanoate (R01283, EC 4.4.1.2). Catalysed by cystathionine gamma-lyase / homocysteine desulfhydrase: BCAH820_4452.
  Hydrogen sulfide => Polysulfide. n Hydrogen sulfide + n Quinone <=> Polysulfide + n Hydroquinone (R10152, EC 1.8.5.4). Catalysed by sulfide:quinone oxidoreductase: BCAH820_2551.
  Thiosulfate => Sulfite. Thiosulfate + Cyanide ion <=> Sulfite + Thiocyanate (R01931, EC 2.8.1.1). Catalysed by thiosulfate/3-mercaptopyruvate sulfurtransferase: BCAH820_1669.
  L-Homoserine => O-Succinyl-L-homoserine. Succinyl-CoA + L-Homoserine <=> CoA + O-Succinyl-L-homoserine (R01777, EC 2.3.1.46). Catalysed by homoserine O-acetyltransferase/O-succinyltransferase: BCAH820_4849; homoserine O-succinyltransferase/O-acetyltransferase: metA (BCAH820_5500).
  Alkanesulfonate => Sulfite. Alkanesulfonate + Reduced FMN + Oxygen <=> Aldehyde + FMN + Sulfite + H2O (R07210, EC 1.14.14.5). Catalysed by alkanesulfonate monooxygenase: ssuD (BCAH820_2918).
  Methanesulfonic acid => Sulfite. Methanesulfonic acid + Reduced FMN + Oxygen <=> FMN + Sulfite + H2O + Formaldehyde (R10206, EC 1.14.14.34, 1.14.14.5). Catalysed by alkanesulfonate monooxygenase: ssuD.

Other genes on the map:
  BCAH820_2920: putative sulfonate ABC transporter, sulfonate-binding protein [K15553]
  BCAH820_2919: putative sulfonate ABC transporter, permease protein [K15554]
  BCAH820_2921: putative sulfonate ABC transporter, ATP-binding protein [K15555; EC 7.6.2.14]

Compounds on the reference map, across all species:
Acetate; Succinate; 3'-Phosphoadenylyl sulfate; Adenosine 3',5'-bisphosphate; Sulfate; L-Serine; Acetaldehyde; Sulfur; Sulfite; L-Cysteine; L-Homocysteine; Adenylyl sulfate; Taurine; L-Homoserine; Hydrogen sulfide; Thiosulfate; Methanethiol; Dimethyl sulfide; O-Acetyl-L-serine; O-Succinyl-L-homoserine; Trithionate; Tetrathionate; 2-(Methylthio)ethanesulfonate; S,S-Dimethyl-beta-propiothetin; 3-(Methylthio)propanoate; Dimethyl sulfone; Dimethyl sulfoxide; Methanesulfonic acid; Alkanesulfonate; S-Sulfanylglutathione; Polysulfide; 3-(Methylthio)propanoyl-CoA; 3-(Methylthio)acryloyl-CoA

The pathway described above: Sulfur metabolism - Bacillus cereus AH820
KEGG pathway bcu00920
Class: Metabolism > Energy metabolism

Sulfur is an essential element for life and the metabolism of organic sulfur compounds plays an important role in the global sulfur cycle. Sulfur occurs in various oxidation states ranging from +6 in sulfate to -2 in sulfide (H2S). Sulfate reduction can occur in both an energy consuming assimilatory pathway and an energy producing dissimilatory pathway. The assimilatory pathway, which is found in a wide range of organisms, produces reduced sulfur compounds for the biosynthesis of S-containing amino acids and does not lead to direct excretion of sulfide. In the dissimilatory pathway, which is restricted to obligatory anaerobic bacterial and archaeal lineages, sulfate (or sulfur) is the terminal electron acceptor of the respiratory chain producing large quantities of inorganic sulfide. Both pathways start from the activation of sulfate by reaction with ATP to form adenylyl sulfate (APS). In the assimilatory pathway APS is converted to 3'-phosphoadenylyl sulfate (PAPS) and then reduced to sulfite, and sulfite is further reduced to sulfide by the assimilatory sulfite reductase. In the dissimilatory pathway APS is directly reduced to sulfite, and sulfite is further reduced to sulfide by the dissimilatory sulfite reductase. The capacity for oxidation of sulfur is quite widespread among bacteria and archaea, comprising phototrophs and chemolithoautotrophs. The SOX (sulfur-oxidation) system is a well-known sulfur oxidation pathway and is found in both photosynthetic and non-photosynthetic sulfur-oxidizing bacteria. Green sulfur bacteria and purple sulfur bacteria carry out anoxygenic photosynthesis with reduced sulfur compounds such as sulfide and elemental sulfur, as well as thiosulfate (in some species with the SOX system), as the electron donor for photoautotrophic growth. In some chemolithoautotrophic sulfur oxidizers (such as Thiobacillus denitrificans), it has been suggested that dissimilatory sulfur reduction enzymes operate in the reverse direction, forming a sulfur oxidation pathway from sulfite to APS and then to sulfate.

Modules complete in this genome:
  Cysteine biosynthesis, serine => cysteine (M00021)
